Glycine, serine and threonine metabolism in [Eubacterium] sp. 38 16 & CAG:146 (metagenomic species pangenome msp_0337)
Subsystem of Gut microbiome atlas model msp_0337, a genome-scale metabolic model of [Eubacterium] sp. 38 16 & CAG:146 (metagenomic species pangenome msp_0337). It holds 21 reactions.
The model file names no subsystems; reactions are grouped by the subsystem or pathway that their identifiers have in BiGG, VMH, KEGG or MetaCyc, so a group may be only a fragment of its pathway.

1. ATP:L-aspartate 4-phosphotransferase, EC 2.7.2.4
   ATP + L-Aspartate + H+ ⇌ ADP + 4-Phospho-L-aspartate  (cytosol)

2. L-Aspartate-4-semialdehyde:NADP+ oxidoreductase (phosphorylating), EC 1.2.1.11
   NADP + Phosphate + L-Aspartate4-semialdehyde ⇌ NADPH + 4-Phospho-L-aspartate  (cytosol)

3. L-O-Phosphoserine phosphohydrolase, EC 3.1.3.3
   H2O + phosphoserine → Phosphate + L-Serine + H+  (cytosol)

4. L-serine ammonia-lyase, EC 4.2.1.13, 4.3.1.15, 4.3.1.17, 4.3.1.19
   L-Serine → NH3 + Pyruvate  (cytosol)

5. L-Serine:pyruvate aminotransferase, EC 2.6.1.51
   Pyruvate + L-Serine ⇌ L-Alanine + Hydroxypyruvate  (cytosol)

6. L-Serine:glyoxylate aminotransferase, EC 2.6.1.45
   Glyoxalate + L-Serine ⇌ Glycine + Hydroxypyruvate  (cytosol)

7. Glycine:2-oxoglutarate aminotransferase, EC 2.6.1.4
   2-Oxoglutarate + Glycine ⇌ L-Glutamate + Glyoxalate  (cytosol)

8. 3-Phosphoserine:2-oxoglutarate aminotransferase, EC 2.6.1.52
   2-Oxoglutarate + phosphoserine ⇌ L-Glutamate + 3-Phosphonooxypyruvate  (cytosol)

9. L-2,4-diaminobutyrate:2-oxoglutarate 4-aminotransferase, EC 2.6.1.76
   L-Glutamate + L-Aspartate4-semialdehyde ⇌ 2-Oxoglutarate + L-2,4-Diaminobutyrate  (cytosol)

10. L-2,4-diaminobutanoate carboxy-lyase, EC 4.1.1.86
   H+ + L-2,4-Diaminobutyrate → CO2 + 1,3-Propanediamine  (cytosol)

11. 3-Phospho-D-glycerate:NAD+ 2-oxidoreductase, EC 1.1.1.95
   NADH + H+ + 3-Phosphonooxypyruvate → NAD + 3-Phosphoglycerate  (cytosol)

12. L-Threonine acetaldehyde-lyase, EC 4.1.2.5
   Glycine + Acetaldehyde → L-Threonine  (cytosol)

13. L-threonine ammonia-lyase, EC 4.3.1.19
   L-Threonine → NH3 + 2-Oxobutyrate  (cytosol)

14. L-Cystathionine Lysteine-lyase (deaminating), EC 4.4.1.1
   H2O + Cystathionine ⇌ NH3 + L-Cysteine + 2-Oxobutyrate  (cytosol)

15. 5,10-Methylenetetrahydrofolate:glycine hydroxymethyltransferase, EC 2.1.2.1
   H2O + Glycine + 5-10-Methylenetetrahydrofolate ⇌ L-Serine + Tetrahydrofolate  (cytosol)

16. L-Serine hydro-lyase (adding indoleglycerol-phosphate), EC 4.2.1.20
   L-Serine + Indoleglycerol phosphate → H2O + L-Tryptophan + Glyceraldehyde3-phosphate  (cytosol)

17. CDPdiacylglycerol:L-serine 3-O-phosphatidyltransferase, EC 2.7.8.8
   L-Serine + CDP-diacylglycerol → CMP + H+ + ps_BS  (cytosol)

18. Sarcosine:oxygen oxidoreductase (demethylating), EC 1.5.3.1
   H2O + O2 + Sarcosine → H2O2 + Glycine + Formaldehyde  (cytosol)

19. ATP:L-homoserine O-phosphotransferase, EC 2.7.1.39
   ATP + L-Homoserine → ADP + O-Phospho-L-homoserine  (cytosol)

20. O-Phospho-L-homoserine phospho-lyase (adding water), EC 4.2.3.1, 4.2.99.2
   H2O + O-Phospho-L-homoserine → Phosphate + H+ + L-Threonine  (cytosol)

21. L-Allothreonine acetaldehyde-lyase, EC 4.1.2.5
   L-Allothreonine → Glycine + Acetaldehyde  (cytosol)